N-glycan metabolism in Homo sapiens
Subsystem of blankName (saracardoso/Metabolic_Models), a genome-scale metabolic model of Homo sapiens. It holds 84 reactions and 69 genes.

reaction | equation | compartment | EC | gene rule | PMID
MAR07274 | dolichyl-phosphate-D-mannose + G00006 -> dolichyl-phosphate + G10595 + H+ | endoplasmic reticulum | 2.4.1.258 | ALG3 | -
MAR07261 | dolichyl-phosphate + H2O -> dolichol + Pi | endoplasmic reticulum | 2.4.1.256 | ALG10 | - Closed in the default model.
Dolichol Diffusion, Human (Uterus) | dolichol [endoplasmic reticulum] -> dolichol [cytosol] | several | 3.6.1.43 | - | - Closed in the default model.
MAR07263 | CTP + dolichol -> CDP + dolichyl-phosphate + H+ | cytosol | 2.7.1.108 | DOLK | - Closed in the default model.
MAR07264 | dolichyl-phosphate + UDP-N-acetylglucosamine -> N-acetyl-D-glucosaminyldiphosphodolichol + UMP | cytosol | 2.7.8.15 | DPAGT1 | -
MAR07265 | N-acetyl-D-glucosaminyldiphosphodolichol + UDP-N-acetylglucosamine -> H+ + N,N-chitobiosyldiphosphodolichol + UDP | cytosol | 2.4.1.141 | ALG13 or ALG14 | -
MAR07266 | GDP-mannose + N,N-chitobiosyldiphosphodolichol -> beta-D-mannosyldiacetylchitobiosyldiphosphodolichol + GDP + H+ | cytosol | 2.4.1.142 | ALG1 | -
MAR07267 | beta-D-mannosyldiacetylchitobiosyldiphosphodolichol + GDP-mannose -> alpha-D-mannosyl-beta-D-mannosyl-diacetylchitobiosyldiphosphodolichol + GDP + H+ | cytosol | 2.4.1.132 | ALG2 | -
MAR07268 | alpha-D-mannosyl-beta-D-mannosyl-diacetylchitobiosyldiphosphodolichol + GDP-mannose -> G00005 + GDP + H+ | cytosol | 2.4.1.257 | ALG2 | -
MAR07269 | G00005 + GDP-mannose -> G10526 + GDP + H+ | cytosol | 2.4.1.131 | ALG11 | -
MAR07270 | G10526 + GDP-mannose -> G00006 + GDP + H+ | cytosol | 2.4.1.131 | ALG11 | -
MAR07271 | dolichyl-phosphate + GDP-mannose -> dolichyl-phosphate-D-mannose + GDP | cytosol | 2.4.1.83 | (DPM1 and DPM2 and DPM3) or ALG12 | -
UDPglucose:Dolichyl-Phosphate Beta-D-Glucosyltransferase (Liver) | dolichyl-phosphate + UDP-glucose -> UDP + dolichyl-D-glucosyl-phosphate | cytosol | 2.4.1.117 | ALG5 | 8280060
Dolichyl Beta-D-Glucosyl Phosphate Flippase (Liver) | dolichyl-D-glucosyl-phosphate [cytosol] -> dolichyl-D-glucosyl-phosphate [endoplasmic reticulum] | several | - | - | 12137737
MAR07279 | dolichyl-D-glucosyl-phosphate + G00007 -> dolichyl-phosphate + G10598 + H+ | endoplasmic reticulum | 2.4.1.267 | ALG6 | -
MAR07278 | dolichyl-phosphate + UDP-glucose -> dolichyl-D-glucosyl-phosphate + UDP | endoplasmic reticulum | 2.4.1.117 | ALG5 | -
MAR07280 | dolichyl-D-glucosyl-phosphate + G10598 -> dolichyl-phosphate + G10599 + H+ | endoplasmic reticulum | 2.4.1.265 | ALG8 | -
MAR07281 | dolichyl-D-glucosyl-phosphate + G10599 -> (Glc)3 (GlcNAc)2 (Man)9 (PP-Dol)1 + dolichyl-phosphate + H+ | endoplasmic reticulum | 2.4.1.256 | ALG10 or ALG10B or ALG8 | -
MAR07285 | (Glc)3 (GlcNAc)2 (Man)9 (PP-Dol)1 + [protein]-L-asparagine -> (alpha-D-Glucosyl)3-(alpha-D-mannosyl)8-beta-D-mannosyl-diacetylchitobiosyl-L-asparagine (protein) + dolichyl-diphosphate + H+ | endoplasmic reticulum | 2.4.99.18 | (RPN2 and DAD1 and STT3A and RPN1 and DDOST) or (TUSC3 and RPN2 and DAD1 and STT3B and RPN1 and DDOST) | -
MAR07286 | (alpha-D-Glucosyl)3-(alpha-D-mannosyl)8-beta-D-mannosyl-diacetylchitobiosyl-L-asparagine (protein) + H2O -> (alpha-D-Glucosyl)2-(alpha-D-mannosyl)8-beta-D-mannosyl-diacetylchitobiosyl-L-asparagine (protein) + glucose | endoplasmic reticulum | 3.2.1.106 | MOGS | -
MAR07287 | (alpha-D-Glucosyl)2-(alpha-D-mannosyl)8-beta-D-mannosyl-diacetylchitobiosyl-L-asparagine (protein) + H2O -> (alpha-D-Glucosyl)-(alpha-D-mannosyl)8-beta-D-mannosyl-diacetylchitobiosyl-L-asparagine (protein) + glucose | endoplasmic reticulum | 3.2.1.84 | GANAB | -
MAR07288 | (alpha-D-Glucosyl)-(alpha-D-mannosyl)8-beta-D-mannosyl-diacetylchitobiosyl-L-asparagine (protein) + H2O -> glucosyl-(alpha-D-mannosyl)7-beta-D-mannosyl-diacetylchitobiosyl-L-asparagine, isoform C (protein) + mannose | endoplasmic reticulum | - | - | - Closed in the default model.
MAR07291 | glucosyl-(alpha-D-mannosyl)7-beta-D-mannosyl-diacetylchitobiosyl-L-asparagine, isoform C (protein) + H2O -> glucosyl-(alpha-D-mannosyl)6-beta-D-mannosyl-diacetylchitobiosyl-L-asparagine (protein) + mannose | endoplasmic reticulum | 3.2.1.113 | MAN1A1 or MAN1C1 or MAN1B1 or MAN1A2 | - Closed in the default model.
MAR07289 | (alpha-D-Glucosyl)-(alpha-D-mannosyl)8-beta-D-mannosyl-diacetylchitobiosyl-L-asparagine (protein) + H2O -> glucosyl-(alpha-D-mannosyl)7-beta-D-mannosyl-diacetylchitobiosyl-L-asparagine, isoform B (protein) + mannose | endoplasmic reticulum | 3.2.1.113 | MAN1A1 or MAN1C1 or MAN1B1 or MAN1A2 | -
MAR07292 | glucosyl-(alpha-D-mannosyl)7-beta-D-mannosyl-diacetylchitobiosyl-L-asparagine, isoform B (protein) + H2O -> glucosyl-(alpha-D-mannosyl)6-beta-D-mannosyl-diacetylchitobiosyl-L-asparagine (protein) + mannose | endoplasmic reticulum | - | - | -
MAR07290 | (alpha-D-Glucosyl)-(alpha-D-mannosyl)8-beta-D-mannosyl-diacetylchitobiosyl-L-asparagine (protein) + H2O -> (alpha-D-mannosyl)8-beta-D-mannosyl-diacetylchitobiosyl-L-asparagine (protein) + glucose | endoplasmic reticulum | - | - | - Closed in the default model.
MAR07293 | (alpha-D-mannosyl)8-beta-D-mannosyl-diacetylchitobiosyl-L-asparagine (protein) + H2O -> (alpha-D-mannosyl)7-beta-D-mannosyl-diacetylchitobiosyl-L-asparagine, isoform B (protein) + mannose | endoplasmic reticulum | 3.2.1.113 | MAN1A1 or MAN1C1 or MAN1B1 or MAN1A2 | - Closed in the default model.
MAR08691 | dolichyl-diphosphate + H2O -> dolichyl-phosphate + H+ + Pi | endoplasmic reticulum | - | DOLPP1 | -
MAR08692 | dolichyl-D-glucosyl-phosphate + H2O -> dolichyl-phosphate + glucose + H+ | endoplasmic reticulum | - | - | - Closed in the default model.
MAR07275 | dolichyl-phosphate-D-mannose + G10595 -> dolichyl-phosphate + G10596 + H+ | endoplasmic reticulum | 2.4.1.259 | (DPM1 and DPM2 and DPM3) or ALG9 | -
MAR07276 | dolichyl-phosphate-D-mannose + G10596 -> dolichyl-phosphate + G10597 + H+ | endoplasmic reticulum | 2.4.1.260 | ALG12 or ALG3 | -
MAR07277 | dolichyl-phosphate-D-mannose + G10597 -> dolichyl-phosphate + G00007 + H+ | endoplasmic reticulum | 2.4.1.261 | ALG9 | -
MAR07301 | (alpha-D-Glucosyl)3-(alpha-D-mannosyl)8-beta-D-mannosyl-diacetylchitobiosyl-L-asparagine (protein) + 4 H2O -> (alpha-D-mannosyl)7-beta-D-mannosyl-diacetylchitobiosyl-L-asparagine, isoform A (protein) + 3 glucose + mannose | Golgi apparatus | - | - | - Closed in the default model.
MAR07310 | (alpha-D-mannosyl)7-beta-D-mannosyl-diacetylchitobiosyl-L-asparagine, isoform A (protein) + H2O -> (alpha-D-mannosyl)6-beta-D-mannosyl-diacetylchitobiosyl-L-asparagine (protein) (A) + mannose | Golgi apparatus | 3.2.1.113 | MAN1A1 or MAN1C1 or MAN1B1 or MAN1A2 | - Closed in the default model.
MAR07315 | (alpha-D-mannosyl)6-beta-D-mannosyl-diacetylchitobiosyl-L-asparagine (protein) (A) + H2O -> (alpha-D-mannosyl)5-beta-D-mannosyl-diacetylchitobiosyl-L-asparagine (protein) (C) + mannose | Golgi apparatus | 3.2.1.113 | MAN1A1 or MAN1C1 or MAN1B1 or MAN1A2 | - Closed in the default model.
MAR07320 | (alpha-D-mannosyl)5-beta-D-mannosyl-diacetylchitobiosyl-L-asparagine (protein) (C) + H2O -> (alpha-D-mannosyl)4-beta-D-mannosyl-diacetylchitobiosyl-L-asparagine (protein) + mannose | Golgi apparatus | 3.2.1.113 | MAN1A1 or MAN1C1 or MAN1B1 or MAN1A2 | - Closed in the default model.
MAR07323 | (alpha-D-mannosyl)4-beta-D-mannosyl-diacetylchitobiosyl-L-asparagine (protein) + UDP-N-acetylglucosamine -> H+ + nm4masn + UDP | Golgi apparatus | 2.4.1.101 | MGAT1 | -
MAR07324 | 2 H2O + nm4masn -> 2 mannose + nm2masn | Golgi apparatus | 3.2.1.114 | MAN2A1 or MAN2A2 | -
MAR07325 | nm2masn + UDP-N-acetylglucosamine -> H+ + n2m2masn + UDP | Golgi apparatus | 2.4.1.143 | MGAT2 | -
MAR07326 | n2m2masn + UDP-N-acetylglucosamine -> H+ + n2m2nmasn + UDP | Golgi apparatus | 2.4.1.144 | MGAT3 | -
MAR07327 | n2m2masn + UDP-N-acetylglucosamine -> G00020 + H+ + UDP | Golgi apparatus | 2.4.1.145 | MGAT4A or MGAT4B or MGAT4C | -
MAR07328 | G00020 + UDP-N-acetylglucosamine -> G00021 + H+ + UDP | Golgi apparatus | 2.4.1.155 | MGAT5 | -
MAR07329 | G00021 + UDP-N-acetylglucosamine -> G00022 + H+ + UDP | Golgi apparatus | 2.4.1.201 | MGAT4C | 10570912
MAR07332 | GDP-L-fucose + n2m2masn -> fn2m2masn + GDP + H+ | Golgi apparatus | 2.4.1.68 | FUT8 | - Closed in the default model.
MAR07333 | fn2m2masn + 2 UDP-galactose -> 2 H+ + l2fn2m2masn + 2 UDP | Golgi apparatus | 2.4.1.38 | B4GALT1 or B4GALT2 or B4GALT5 or B4GALT3 | - Closed in the default model.
MAR07334 | 2 CMP-N-acetylneuraminate + l2fn2m2masn -> 2 CMP + 2 H+ + PA6 | Golgi apparatus | 2.4.99.1 | ST6GAL1 or ST6GAL2 | - Closed in the default model.
MAR08693 | n2m2masn + UDP-N-acetylglucosamine -> H+ + n3m2masn + UDP | Golgi apparatus | 2.4.1.145 | MGAT4A or MGAT4B or MGAT4C | -
MAR08694 | n3m2masn + UDP-N-acetylglucosamine -> H+ + n4m2masn + UDP | Golgi apparatus | 2.4.1.155 | MGAT5 | -
MAR08695 | n4m2masn + UDP-N-acetylglucosamine -> H+ + n5m2masn + UDP | Golgi apparatus | - | - | -
MAR07313 | (alpha-D-mannosyl)7-beta-D-mannosyl-diacetylchitobiosyl-L-asparagine, isoform A (protein) + H2O -> (alpha-D-mannosyl)6-beta-D-mannosyl-diacetylchitobiosyl-L-asparagine (protein) (C) + mannose | Golgi apparatus | 3.2.1.113 | MAN1A1 or MAN1C1 or MAN1B1 or MAN1A2 | - Closed in the default model.
MAR07319 | (alpha-D-mannosyl)6-beta-D-mannosyl-diacetylchitobiosyl-L-asparagine (protein) (C) + H2O -> (alpha-D-mannosyl)5-beta-D-mannosyl-diacetylchitobiosyl-L-asparagine (protein) (C) + mannose | Golgi apparatus | 3.2.1.113 | MAN1A1 or MAN1C1 or MAN1B1 or MAN1A2 | - Closed in the default model.
MAR07302 | (alpha-D-Glucosyl)2-(alpha-D-mannosyl)8-beta-D-mannosyl-diacetylchitobiosyl-L-asparagine (protein) + 3 H2O -> (alpha-D-mannosyl)7-beta-D-mannosyl-diacetylchitobiosyl-L-asparagine, isoform A (protein) + 2 glucose + mannose | Golgi apparatus | - | - | - Closed in the default model.
MAR07303 | (alpha-D-Glucosyl)-(alpha-D-mannosyl)8-beta-D-mannosyl-diacetylchitobiosyl-L-asparagine (protein) + 2 H2O -> (alpha-D-mannosyl)7-beta-D-mannosyl-diacetylchitobiosyl-L-asparagine, isoform A (protein) + glucose + mannose | Golgi apparatus | - | - | - Closed in the default model.
MAR07304 | glucosyl-(alpha-D-mannosyl)7-beta-D-mannosyl-diacetylchitobiosyl-L-asparagine, isoform C (protein) + 2 H2O -> (alpha-D-mannosyl)6-beta-D-mannosyl-diacetylchitobiosyl-L-asparagine (protein) (C) + glucose + mannose | Golgi apparatus | - | - | - Closed in the default model.
MAR07305 | glucosyl-(alpha-D-mannosyl)7-beta-D-mannosyl-diacetylchitobiosyl-L-asparagine, isoform B (protein) + 2 H2O -> (alpha-D-mannosyl)6-beta-D-mannosyl-diacetylchitobiosyl-L-asparagine (protein) (B2) + glucose + mannose | Golgi apparatus | - | - | - Closed in the default model.
MAR07317 | (alpha-D-mannosyl)6-beta-D-mannosyl-diacetylchitobiosyl-L-asparagine (protein) (B2) + H2O -> (alpha-D-mannosyl)5-beta-D-mannosyl-diacetylchitobiosyl-L-asparagine (protein) (B1) + mannose | Golgi apparatus | 3.2.1.113 | MAN1A1 or MAN1C1 or MAN1B1 or MAN1A2 | - Closed in the default model.
MAR07321 | (alpha-D-mannosyl)5-beta-D-mannosyl-diacetylchitobiosyl-L-asparagine (protein) (B1) + H2O -> (alpha-D-mannosyl)4-beta-D-mannosyl-diacetylchitobiosyl-L-asparagine (protein) + mannose | Golgi apparatus | 3.2.1.113 | MAN1A1 or MAN1C1 or MAN1B1 or MAN1A2 | -
MAR07318 | (alpha-D-mannosyl)6-beta-D-mannosyl-diacetylchitobiosyl-L-asparagine (protein) (B2) + H2O -> (alpha-D-mannosyl)5-beta-D-mannosyl-diacetylchitobiosyl-L-asparagine (protein) (B2) + mannose | Golgi apparatus | 3.2.1.113 | MAN1A1 or MAN1C1 or MAN1B1 or MAN1A2 | - Closed in the default model.
MAR07322 | (alpha-D-mannosyl)5-beta-D-mannosyl-diacetylchitobiosyl-L-asparagine (protein) (B2) + H2O -> (alpha-D-mannosyl)4-beta-D-mannosyl-diacetylchitobiosyl-L-asparagine (protein) + mannose | Golgi apparatus | 3.2.1.113 | MAN1A1 or MAN1C1 or MAN1B1 or MAN1A2 | - Closed in the default model.
MAR07306 | glucosyl-(alpha-D-mannosyl)6-beta-D-mannosyl-diacetylchitobiosyl-L-asparagine (protein) + 2 H2O -> (alpha-D-mannosyl)5-beta-D-mannosyl-diacetylchitobiosyl-L-asparagine (protein) (B1) + glucose + mannose | Golgi apparatus | - | - | -
MAR07308 | (alpha-D-mannosyl)8-beta-D-mannosyl-diacetylchitobiosyl-L-asparagine (protein) + H2O -> (alpha-D-mannosyl)7-beta-D-mannosyl-diacetylchitobiosyl-L-asparagine, isoform A (protein) + mannose | Golgi apparatus | 3.2.1.113 | MAN1A1 or MAN1C1 or MAN1B1 or MAN1A2 | - Closed in the default model.
MAR07309 | (alpha-D-mannosyl)8-beta-D-mannosyl-diacetylchitobiosyl-L-asparagine (protein) + H2O -> (alpha-D-mannosyl)7-beta-D-mannosyl-diacetylchitobiosyl-L-asparagine, isoform C (protein) + mannose | Golgi apparatus | 3.2.1.113 | MAN1A1 or MAN1C1 or MAN1B1 or MAN1A2 | - Closed in the default model.
MAR07314 | (alpha-D-mannosyl)7-beta-D-mannosyl-diacetylchitobiosyl-L-asparagine, isoform C (protein) + H2O -> (alpha-D-mannosyl)6-beta-D-mannosyl-diacetylchitobiosyl-L-asparagine (protein) (C) + mannose | Golgi apparatus | 3.2.1.113 | MAN1A1 or MAN1C1 or MAN1B1 or MAN1A2 | - Closed in the default model.
MAR07311 | (alpha-D-mannosyl)7-beta-D-mannosyl-diacetylchitobiosyl-L-asparagine, isoform B (protein) + H2O -> (alpha-D-mannosyl)6-beta-D-mannosyl-diacetylchitobiosyl-L-asparagine (protein) (B1) + mannose | Golgi apparatus | 3.2.1.113 | MAN1A1 or MAN1C1 or MAN1B1 or MAN1A2 | - Closed in the default model.
MAR07316 | (alpha-D-mannosyl)6-beta-D-mannosyl-diacetylchitobiosyl-L-asparagine (protein) (B1) + H2O -> (alpha-D-mannosyl)5-beta-D-mannosyl-diacetylchitobiosyl-L-asparagine (protein) (B1) + mannose | Golgi apparatus | 3.2.1.113 | MAN1A1 or MAN1C1 or MAN1B1 or MAN1A2 | - Closed in the default model.
MAR07312 | (alpha-D-mannosyl)7-beta-D-mannosyl-diacetylchitobiosyl-L-asparagine, isoform B (protein) + H2O -> (alpha-D-mannosyl)6-beta-D-mannosyl-diacetylchitobiosyl-L-asparagine (protein) (B2) + mannose | Golgi apparatus | 3.2.1.113 | MAN1A1 or MAN1C1 or MAN1B1 or MAN1A2 | - Closed in the default model.
MAR07580 | H2O + PA6 -> 6-deoxy-L-galactose + de-Fuc form of PA6 | extracellular | 3.2.1.51 | FUCA2 or FUCA1 | - Closed in the default model.
MAR07582 | H2O + PA6 -> 6-deoxy-L-galactose + de-Fuc form of PA6 | lysosome | 3.2.1.51 | FUCA2 or FUCA1 | - Closed in the default model.
MAR07574 | de-Fuc form of PA6 + H2O -> [protein]-L-asparagine + de-Fuc form of PA6 (wo peptide linkage) | lysosome | 3.5.1.26 | AGA | -
MAR07575 | de-Fuc form of PA6 (wo peptide linkage) + H2O -> de-Fuc, GlcNAc removed PA6 (wo peptide linkage) + N-acetylglucosamine | lysosome | 3.2.1.96 | ENGASE | -
MAR07576 | de-Fuc, GlcNAc removed PA6 (wo peptide linkage) + 2 H2O -> l2n2m2mn + 2 N-acetylneuraminate | lysosome | 3.4.16.5, 3.2.1.18, 3.2.1.23 | CTSA or NEU2 or NEU3 or GLB1 or NEU4 or NEU1 | -
MAR07577 | 2 H2O + l2n2m2mn -> 2 galactose + n2m2mn | lysosome | 3.1.6.4, 3.2.1.18, 3.2.1.23, 3.4.16.5 | CTSA and GALNS and GLB1 and NEU1 | -
MAR07578 | 2 H2O + n2m2mn -> (alpha-D-mannosyl)2-beta-D-mannosyl-N-acetylglucosamine + 2 N-acetylglucosamine | lysosome | 3.2.1.52 | HEXB or HEXD or HEXA | -
MAR07428 | (alpha-D-mannosyl)2-beta-D-mannosyl-N-acetylglucosamine + 2 H2O -> beta-1,4-mannose-N-acetylglucosamine + 2 mannose | lysosome | 3.2.1.24 | MAN2B2 or MAN2B1 or MAN2C1 | -
MAR07429 | beta-1,4-mannose-N-acetylglucosamine + H2O -> mannose + N-acetylglucosamine | lysosome | 3.2.1.25 | MANBA | -
MAR07585 | H2O + n2m2nmasn -> [protein]-L-asparagine + n2m2nm | lysosome | 3.5.1.26 | AGA | -
MAR07586 | H2O + n2m2nm -> n2m2nmn + N-acetylglucosamine | lysosome | - | ENGASE | -
MAR07587 | 3 H2O + n2m2nmn -> (alpha-D-mannosyl)2-beta-D-mannosyl-N-acetylglucosamine + 3 N-acetylglucosamine | lysosome | 3.2.1.52 | HEXB or HEXD or HEXA | -
MAR01532 | PPi + trans,trans,cis-geranyl-geranyl-pp <-> dimethylallyl-PP + farnesyl-PP | cytosol | 2.5.1.10 | GGPS1 or FDPS | 9741684, 9054372
Farnesyltranstransferase (Trans, Trans, Cis-Geranylgeranyl Diphosphate-Generating) | farnesyl-PP + isopentenyl-pPP -> PPi + trans,trans,cis-geranyl-geranyl-pp | cytosol | 6.3.2.17 | - | -
MAR07254 | 16 isopentenyl-pPP + trans,trans,cis-geranyl-geranyl-pp -> dehydrodolichol-diphosphate + 16 PPi | cytosol | 2.5.1.87 | DHDDS | - Closed in the default model.
MAR07258 | dehydrodolichol-diphosphate + H2O -> dehydrodolichol-phosphate + H+ + Pi | cytosol | - | - | - Closed in the default model.
MAR07259 | dehydrodolichol-phosphate + H2O -> dehydrodolichol + Pi | cytosol | - | - | - Closed in the default model.
MAR07260 | dehydrodolichol + H+ + NADPH -> dolichol + NADP+ | cytosol | - | - | - Closed in the default model.